photorespiration in Arabidopsis thaliana
Subsystem of Model Exported from COBRA Toolbox (emilpaulitz/PCM), a genome-scale metabolic model of Arabidopsis thaliana. It holds 7 reactions and 31 genes.

1. (S)-malate:NAD+ oxidoreductase, EC 1.1.1.37
   NAD+ + Malate <=> NADH + Oxaloacetate + H+, proton  (chloroplast)
   Genes: LOC100193663 or LOC100193743 or lcl_NC_050099.1_prot_NP_001132228.1_1998 or lcl_NC_050099.1_prot_XP_008676574.1_1999 or lcl_NC_050099.1_prot_XP_008676576.1_2000 or lcl_NC_050099.1_prot_XP_008676577.1_2001 or lcl_NC_050099.1_prot_XP_023157921.1_1997

2. dihydrolipoylprotein:NAD+ oxidoreductase, EC 1.8.1.4
   NAD+ + (R)-N6-dihydrolipoyl-L-lysyl-(protein) <=> NADH + H+, proton + (R)-N6-lipoyl-L-lysyl-[protein]  (chloroplast)
   Genes: lcl_NC_050097.1_prot_NP_001145825.1_655 and (lcl_NC_050098.1_prot_XP_008674009.1_1583 or lcl_NC_050103.1_prot_NP_001183318.2_1087 or lcl_NC_050103.1_prot_NP_001352454.1_1088) and GDCH [At2g35370] and lcl_NC_050105.1_prot_NP_001292744.1_277

3. glycerate transporter
   Glycerate [chloroplast] <=> D-glycerate [cytosol] + photorespiration exchange constraint [chloroplast]

4. glycolate transporter
   Glycolate [chloroplast] <=> Glycolate [cytosol] + photorespiration exchange constraint [chloroplast]

5. GCEA kinase, EC 2.7.1.31
   Adenosine 5-triphosphate + Glycerate => Adenosine 5-diphosphate + H+, proton + 3-Phosphoglycerate  (chloroplast)

6. RuBisCO, EC 4.1.1.39
   O2, oxygen + Ribulose 1,5-bisphosphate + 3 rubisco carboxylation/oxygenation constraint => 2 H+, proton + 3-Phosphoglycerate + 2-Phosphoglycolate  (chloroplast)
   Genes: ((lcl_NC_001666.2_prot_NP_043033.1_31 or lcl_NC_050096.1_prot_XP_035820118.1_5079 or lcl_NC_050097.1_prot_XP_035821353.1_5056 or lcl_NW_023366795.1_prot_XP_035819555.1_10 or lcl_NW_023366875.1_prot_XP_035819608.1_3 or lcl_NW_023366902.1_prot_XP_035819618.1_1 or lcl_NW_023366939.1_prot_XP_035819636.1_2 or lcl_NW_023366959.1_prot_XP_035819659.1_8 or lcl_NW_023366969.1_prot_XP_035819667.1_2 or lcl_NW_023366970.1_prot_XP_035819673.1_2 or lcl_NW_023366970.1_prot_XP_035819683.1_9 or lcl_NW_023367091.1_prot_XP_035819747.1_6) and RBCS1A [At1g67090]) or ((lcl_NC_001666.2_prot_NP_043033.1_31 or lcl_NC_050096.1_prot_XP_035820118.1_5079 or lcl_NC_050097.1_prot_XP_035821353.1_5056 or lcl_NW_023366795.1_prot_XP_035819555.1_10 or lcl_NW_023366875.1_prot_XP_035819608.1_3 or lcl_NW_023366902.1_prot_XP_035819618.1_1 or lcl_NW_023366939.1_prot_XP_035819636.1_2 or lcl_NW_023366959.1_prot_XP_035819659.1_8 or lcl_NW_023366969.1_prot_XP_035819667.1_2 or lcl_NW_023366970.1_prot_XP_035819673.1_2 or lcl_NW_023366970.1_prot_XP_035819683.1_9 or lcl_NW_023367091.1_prot_XP_035819747.1_6) and RBCS3B [At5g38410]) or ((lcl_NC_001666.2_prot_NP_043033.1_31 or lcl_NC_050096.1_prot_XP_035820118.1_5079 or lcl_NC_050097.1_prot_XP_035821353.1_5056 or lcl_NW_023366795.1_prot_XP_035819555.1_10 or lcl_NW_023366875.1_prot_XP_035819608.1_3 or lcl_NW_023366902.1_prot_XP_035819618.1_1 or lcl_NW_023366939.1_prot_XP_035819636.1_2 or lcl_NW_023366959.1_prot_XP_035819659.1_8 or lcl_NW_023366969.1_prot_XP_035819667.1_2 or lcl_NW_023366970.1_prot_XP_035819673.1_2 or lcl_NW_023366970.1_prot_XP_035819683.1_9 or lcl_NW_023367091.1_prot_XP_035819747.1_6) and RBCS2B [At5g38420]) or ((lcl_NC_001666.2_prot_NP_043033.1_31 or lcl_NC_050096.1_prot_XP_035820118.1_5079 or lcl_NC_050097.1_prot_XP_035821353.1_5056 or lcl_NW_023366795.1_prot_XP_035819555.1_10 or lcl_NW_023366875.1_prot_XP_035819608.1_3 or lcl_NW_023366902.1_prot_XP_035819618.1_1 or lcl_NW_023366939.1_prot_XP_035819636.1_2 or lcl_NW_023366959.1_prot_XP_035819659.1_8 or lcl_NW_023366969.1_prot_XP_035819667.1_2 or lcl_NW_023366970.1_prot_XP_035819673.1_2 or lcl_NW_023366970.1_prot_XP_035819683.1_9 or lcl_NW_023367091.1_prot_XP_035819747.1_6) and RBCS1B [At5g38430])

7. 2-phosphoglycolate phosphohydrolase, EC 3.1.3.18
   H2O, water + 2-Phosphoglycolate => Orthophosphate + Glycolate  (chloroplast)
   Genes: LOC100193796 or lcl_NC_050105.1_prot_NP_001317697.1_2734